Vitamin B6 metabolism in Streptococcus pneumoniae GA16531
Subsystem of AGORA2 Streptococcus pneumoniae GA16531, a genome-scale metabolic model of Streptococcus pneumoniae GA16531, version 2.01. It holds 5 reactions and 4 genes.

1. 4-Hydroxy-L-threonine synthase, EC 4.2.3.1
   H2O + O-Phospho-4-hydroxy-L-threonine -> 4-Hydroxy-L-threonine + phosphate  (cytosol)
   Genes: SPAR40_RS14995
   MetaNetX MNXR239

2. Erythrose 4-phosphate dehydrogenase, EC 1.2.1.72
   D-Erythrose 4-phosphate + H2O + NAD+ <-> 4-Phospho-D-erythronate + 2 H+ + NADH  (cytosol)
   Genes: 760781.3.2037.peg
   MetaNetX MNXR1822

3. Pyridoxine biosynthesis glutamine amidotransferase, EC 2.4.2.-
   Glyceraldehyde 3-phosphate + L-glutamine + D-ribulose 5-phosphate(2-) -> L-glutamate + 3 H2O + H+ + phosphate + Pyridoxal 5-phosphate  (cytosol)
   Genes: SPAR40_RS10770
   MetaNetX MNXR79873

4. Pyridoxine:Oxygen Oxidoreductase (Deaminating) irreversible
   O2 + Pyridoxine -> Hydrogen peroxide + Pyridoxal  (cytosol)

5. Pyridoxal Kinase, EC 2.7.1.35
   ATP + Pyridoxal -> ADP + H+ + Pyridoxal 5-phosphate  (cytosol)
   Genes: 760781.3.1594_12.peg
   Rhea 10227; KEGG R00174; MetaNetX MNXR103361